Pathway: Integrated stress response (ISR) signaling pathway - Streptomyces sp. HP-A2021
KEGG pathway sthp04156
Organism: Streptomyces sp. HP-A2021 (Prokaryotes > Bacteria > Actinomycetota > Streptomyces)
The steps and any description are KEGG's general ones. This genome's genes are matched to them by orthology.
Only part of this genome's gene assignments is listed here.
Class: Cellular Processes > Cell growth and death

Genes:
* dnaK (MQE23_08835): molecular chaperone DnaK [K04043]
* dnaK (MQE23_20535): molecular chaperone DnaK [K04043]
* groL (MQE23_17635): chaperonin GroEL [K04077; EC 5.6.1.7]
* groL (MQE23_24695): chaperonin GroEL [K04077; EC 5.6.1.7]
